pro_ana (SBRG/MetPath): Histidine Metabolism
Organism: Escherichia coli str. K-12 substr. MG1655
10 reactions and 9 genes.

reaction | equation | compartment | EC | gene rule | PMID
Phosphoribosylpyrophosphate synthetase | ATP + Alpha-D-Ribose 5-phosphate <=> AMP + H+ + 5-Phospho-alpha-D-ribose 1-diphosphate | cytosol | 2.7.6.1 | prs | -
ATP phosphoribosyltransferase | ATP + 5-Phospho-alpha-D-ribose 1-diphosphate => Diphosphate + 1-(5-Phosphoribosyl)-ATP | cytosol | 2.4.2.17 | hisG | -
Phosphoribosyl-ATP pyrophosphatase | H2O + 1-(5-Phosphoribosyl)-ATP => H+ + Diphosphate + 1-(5-Phosphoribosyl)-AMP | cytosol | 3.6.1.31 | hisI | -
Phosphoribosyl-AMP cyclohydrolase | H2O + 1-(5-Phosphoribosyl)-AMP => 1-(5-Phosphoribosyl)-5-[(5-phosphoribosylamino)methylideneamino]imidazole-4-carboxamide | cytosol | 3.5.4.19 | hisI | -
1-(5-phosphoribosyl)-5-[(5-phosphoribosylamino)methylideneamino)imidazole-4-carboxamide isomerase | 1-(5-Phosphoribosyl)-5-[(5-phosphoribosylamino)methylideneamino]imidazole-4-carboxamide <=> 5-[(5-phospho-1-deoxyribulos-1-ylamino)methylideneamino]-1-(5-phosphoribosyl)imidazole-4-carboxamide | cytosol | 5.3.1.16 | hisA | -
Imidazole-glycerol-3-phosphate synthase | L-Glutamine + 5-[(5-phospho-1-deoxyribulos-1-ylamino)methylideneamino]-1-(5-phosphoribosyl)imidazole-4-carboxamide => 5-Amino-1-(5-Phospho-D-ribosyl)imidazole-4-carboxamide + D-erythro-1-(Imidazol-4-yl)glycerol 3-phosphate + L-Glutamate + H+ | cytosol | 2.4.2.-, 4.1.3.-, 4.3.2. | hisH and hisF | -
Imidazoleglycerol-phosphate dehydratase | D-erythro-1-(Imidazol-4-yl)glycerol 3-phosphate => H2O + 3-(Imidazol-4-yl)-2-oxopropyl phosphate | cytosol | 4.2.1.19 | hisB | -
Histidinol-phosphate transaminase | L-Glutamate + 3-(Imidazol-4-yl)-2-oxopropyl phosphate => 2-Oxoglutarate + L-Histidinol phosphate | cytosol | 2.6.1.9 | hisC | -
Histidinol-phosphatase | H2O + L-Histidinol phosphate => L-Histidinol + Phosphate | cytosol | 3.1.3.15 | hisB | -
Histidinol dehydrogenase | H2O + L-Histidinol + 2 Nicotinamide adenine dinucleotide => 3 H+ + L-Histidine + 2 Nicotinamide adenine dinucleotide - reduced | cytosol | 1.1.1.23 | hisD | -